Glutamate metabolism in an organism or community that the file does not name
Subsystem of model (cdalldorf/coralme), a genome-scale metabolic model of an organism or community that the file does not name. It holds 7 reactions and 8 genes.
The model file names no subsystems; reactions are grouped by the subsystem or pathway that their identifiers have in BiGG, VMH, KEGG or MetaCyc, so a group may be only a fragment of its pathway.

reaction | equation | compartment | EC | gene rule | PMID
GLUNpp: Glutaminase | L-Glutamine + H2O => L-Glutamate + Ammonium | periplasm | 1.4.1.13, 1.4.7.1, 3.5.1.2, 3.5.1.38, 4.3.3.6, 6.3.4.2, 6.3.5.2, 6.3.5.4, 6.3.5.5 | G_PA14_46970 | -
GLNS: Glutamine synthetase | ATP + L-Glutamate + Ammonium => ADP + L-Glutamine + H+ + Phosphate | cytosol | 6.3.1.2 | G_PA14_67600 | -
GLUN: Glutaminase | L-Glutamine + H2O => L-Glutamate + Ammonium | cytosol | 1.4.1.13, 1.4.7.1, 3.5.1.2, 3.5.1.38, 4.3.3.6, 6.3.4.2, 6.3.5.2, 6.3.5.4, 6.3.5.5 | G_PA14_43320 or G_PA14_46970 | -
GLUDC: Glutamate Decarboxylase | L-Glutamate + H+ => 4-Aminobutanoate + CO2 | cytosol | 4.1.1.15, 4.1.1.19 | G_PA14_63990 | -
GLUDxi: Glutamate dehydrogenase  NAD | L-Glutamate + H2O + NAD+ => 2-Oxoglutarate + H+ + NADH + Ammonium | cytosol | 1.4.1.2, 1.4.1.3, 1.4.1.4 | G_PA14_24445 | -
GLUSx: Glutamate synthase  NADH2 | 2-Oxoglutarate + L-Glutamine + H+ + NADH => 2 L-Glutamate + NAD+ | cytosol | 1.4.1.14, 1.4.1.13 | G_PA14_05750 or (G_PA14_66560 and G_PA14_66570) | -
GLUSy: Glutamate synthase (NADPH) | 2-Oxoglutarate + L-Glutamine + H+ + NADPH => 2 L-Glutamate + NADP+ | cytosol | 1.4.1.13, 1.4.1.14 | G_PA14_05750 or (G_PA14_66560 and G_PA14_66570) | -